acetoacetate degradation (to acetyl CoA) in an organism or community that the file does not name
Subsystem of GCA_030284685.1 (dienerlab/2026_strain_course), a genome-scale metabolic model of an organism or community that the file does not name. It holds 20 reactions.

1. Succinyl-CoA:acetyl-CoA C-acyltransferase (rxn00598_c0), EC 2.3.1.16, 2.3.1.9
   CoA + 3-Oxoadipyl-CoA -> Acetyl-CoA + Succinyl-CoA  (cytosol)
   KEGG R00829; MetaNetX MNXR94967

2. Acetyl-CoA:acetyl-CoA C-acetyltransferase (rxn00178_c0), EC 2.3.1.16, 2.3.1.9
   2 Acetyl-CoA <-> CoA + Acetoacetyl-CoA  (cytosol)
   KEGG R00238; MetaNetX MNXR95194

3. acetyl-CoA:propanoyl-CoA 2-C-acetyltransferase (rxn00676_c0), EC 2.3.1.16, 2.3.1.9
   Acetyl-CoA + Propionyl-CoA <-> CoA + 2-Methylacetoacetyl-CoA  (cytosol)
   KEGG R00927; MetaNetX MNXR95195

4. butanoyl-CoA:acetyl-CoA C-butanoyltransferase (rxn00874_c0), EC 2.3.1.16, 2.3.1.9
   Acetyl-CoA + Butyryl-CoA <-> CoA + 3-Oxohexanoyl-CoA  (cytosol)
   KEGG R01177; MetaNetX MNXR95196

5. Octanoyl-CoA:acetyl-CoA C-acyltransferase (rxn02680_c0), EC 2.3.1.16, 2.3.1.9
   Acetyl-CoA + Octanoyl-CoA <-> CoA + 3-Oxodecanoyl-CoA  (cytosol)
   KEGG R03778; MetaNetX MNXR95198

6. myristoyl-CoA:acetylCoA C-myristoyltransferase (rxn02804_c0), EC 2.3.1.16, 2.3.1.9
   Acetyl-CoA + Myristoyl-CoA <-> CoA + 3-Oxopalmitoyl-CoA  (cytosol)
   KEGG R03991; MetaNetX MNXR95203

7. Decanoyl-CoA:acetyl-CoA C-acyltransferase (rxn03243_c0), EC 2.3.1.16, 2.3.1.9
   Acetyl-CoA + Decanoyl-CoA <-> CoA + 3-Oxododecanoyl-CoA  (cytosol)
   KEGG R04742; MetaNetX MNXR95200

8. Hexanoyl-CoA:acetyl-CoA C-acyltransferase (rxn03248_c0), EC 2.3.1.16, 2.3.1.9
   Acetyl-CoA + Hexanoyl-CoA <-> CoA + 3-Oxooctanoyl-CoA  (cytosol)
   KEGG R04747; MetaNetX MNXR109092

9. rxn03796 (rxn03796_c0), EC 2.3.1.16, 2.3.1.9
   CoA + Benzoyl acetyl-CoA <-> H+ + Acetyl-CoA + Benzoyl-CoA  (cytosol)
   KEGG R05506; MetaNetX MNXR109642

10. Acyl-CoA:acetyl-CoA C-acyltransferase (rxn05831_c0), EC 2.3.1.16, 2.3.1.9
   Acetyl-CoA + Acyl-CoA <-> CoA + 3-Oxoacyl-CoA  (cytosol)
   KEGG R00391; MetaNetX MNXR100928

11. Lauroyl-CoA:acetyl-CoA C-acyltransferase (rxn06510_c0), EC 2.3.1.16, 2.3.1.9
   Acetyl-CoA + Lauroyl-CoA <-> CoA + 3-Oxotetradecanoyl-CoA  (cytosol)
   KEGG R03858; MetaNetX MNXR95201

12. rxn07681 (rxn07681_c0), EC 2.3.1.16, 2.3.1.9
   Acetyl-CoA + OPC6-CoA <-> CoA + 3-Oxo-OPC8-CoA  (cytosol)
   KEGG R07891; MetaNetX MNXR111474

13. rxn07685 (rxn07685_c0), EC 2.3.1.16, 2.3.1.9
   Acetyl-CoA + OPC4-CoA <-> CoA + 3-Oxo-OPC6-CoA  (cytosol)
   KEGG R07895; MetaNetX MNXR111478

14. rxn07689 (rxn07689_c0), EC 2.3.1.16, 2.3.1.9
   Acetyl-CoA + (+)-7-Isojasmonic acid CoA <-> CoA + 3-Oxo-OPC4-CoA  (cytosol)
   KEGG R07899; MetaNetX MNXR111482

15. rxn07727 (rxn07727_c0), EC 2.3.1.16, 2.3.1.9
   Acetyl-CoA + (4Z,7Z,10Z,13Z,16Z,19Z)-Docosahexaenoyl-CoA <-> CoA + (6Z,9Z,12Z,15Z,18Z,21Z)-3-Oxotetracosahexa-6,9,12,15,18,21-enoyl-CoA  (cytosol)
   KEGG R07937; MetaNetX MNXR111520

16. rxn07743 (rxn07743_c0), EC 2.3.1.16, 2.3.1.9
   Acetyl-CoA + (4Z,7Z,10Z,13Z,16Z)-Docosapentaenoyl-CoA <-> CoA + (6Z,9Z,12Z,15Z,18Z)-3-Oxotetracosapenta-6,9,12,15,18-enoyl-CoA  (cytosol)
   KEGG R07953; MetaNetX MNXR111536

17. 7-methyl-3-oxo-6-octenoyl-CoA:acetyl-CoA C-acyltransferase (rxn07880_c0), EC 2.3.1.16, 2.3.1.9
   CoA + 7-Methyl-3-oxo-6-octenoyl-CoA <-> Acetyl-CoA + 5-Methylhex-4-enoyl-CoA  (cytosol)
   KEGG R08091; MetaNetX MNXR111670

18. 3-methylcrotonyl-CoA:acetyl-CoA C-acyltransferase (rxn07884_c0), EC 2.3.1.16, 2.3.1.9
   CoA + 5-Methyl-3-oxo-4-hexenoyl-CoA <-> H+ + Acetyl-CoA + Dimethylacryloyl-CoA  (cytosol)
   KEGG R08095; MetaNetX MNXR111674

19. acetyl-CoA C-acyltransferase, putative / 3-ketoacyl-CoA thiolase, putative (rxn03288_c0), EC 2.3.1.16, 2.3.1.9
   CoA + 3alpha,7alpha-Dihydroxy-5beta-24-oxocholestanoyl-CoA -> Propionyl-CoA + Chenodeoxyglycocholoyl-CoA  (cytosol)

20. 3-ketoacyl-CoA thiolase (rxn08767_c0), EC 2.3.1.16, 2.3.1.9
   CoA + 3-Oxostearoyl-CoA -> H+ + Acetyl-CoA + Palmitoyl-CoA  (cytosol)